One subsystem of SRR9220556.asm1 (Gibbons-Lab/2021_microbiome_course_data), a genome-scale metabolic model of an organism or community that the file does not name: 8 reactions and 2 genes.
The model file names no subsystems; reactions are grouped by the subsystem or pathway that their identifiers have in BiGG, VMH, KEGG or MetaCyc, so a group may be only a fragment of its pathway.

1. NADH hydratase
   H2O + NADH -> (R)-NADHX  (cytosol)
   Genes: k141_178_121 (can also be spontaneous)

2. NADHX epimerase
   Adenosine 5'-(3-{5-[(2S)-5-carbamoyl-2-hydroxy-3,4-dihydropyridin-1-yl]-5-deoxy-?-D-ribofuranosyl} dihydrogen diphosphate) <-> (R)-NADHX  (cytosol)
   Genes: k141_81_31

3. NADH hydratase
   H2O + NADH -> Adenosine 5'-(3-{5-[(2S)-5-carbamoyl-2-hydroxy-3,4-dihydropyridin-1-yl]-5-deoxy-?-D-ribofuranosyl} dihydrogen diphosphate)  (cytosol)
   Genes: k141_178_121 (can also be spontaneous)

4. NADHX dehydratase
   ADP + Adenosine 5'-(3-{5-[(2S)-5-carbamoyl-2-hydroxy-3,4-dihydropyridin-1-yl]-5-deoxy-?-D-ribofuranosyl} dihydrogen diphosphate) -> AMP + H+ + NADH + Phosphate  (cytosol)
   Genes: k141_81_31

5. NADPH hydratase
   H2O + NADPH -> (R)-NADPHX  (cytosol)
   Genes: k141_178_121 (can also be spontaneous)

6. NADPHX epimerase
   (R)-NADPHX <-> (S)-NADPHX  (cytosol)
   Genes: k141_81_31

7. NADPHX dehydratase
   ADP + (S)-NADPHX -> AMP + H+ + NADPH + Phosphate  (cytosol)
   Genes: k141_81_31

8. NADPH hydratase
   H2O + NADPH -> (S)-NADPHX  (cytosol)
   Genes: k141_178_121 (can also be spontaneous)

Subsystem: Metabolite Repair